1386087.3 (emmamglass/PATHGENN): Glyoxylate and dicarboxylate metabolism
Organism: Neisseria meningitidis LNP21362
7 reactions and 18 genes.
The model file names no subsystems; reactions are grouped by the subsystem or pathway that their identifiers have in BiGG, VMH, KEGG or MetaCyc, so a group may be only a fragment of its pathway.
Identifiers like nme:NMB0216 are KEGG genes, often of other species, which seem to stand in for this genome's matching genes.

1. CAT, EC 1.11.1.21, 1.11.1.6
   2 H2O2 => O2 + 2 H2O  (cytosol)
   Genes: nme:NMB0216

2. Phosphoglycolate Phosphatase, Glyoxysomal, EC 3.1.3.18
   2-Phosphoglycolate + H2O => Phosphate + Glycolate  (cytosol)
   Genes: nme:NMB1830 or dex:HWD60_14725 or nmh:NMBH4476_0744 or mico:GDR74_02335

3. Glycolate dehydrogenase (NAD), EC 1.1.1.26, 1.1.1.29, 1.1.99.14
   Glycolate + NAD <=> Glyoxalate + NADH + H+  (cytosol)
   Genes: nme:NMB0029

4. (S)-2-Hydroxy-Acid Oxidase, EC 1.1.3.15
   O2 + Glycolate => H2O2 + Glyoxalate  (cytosol)
   Genes: tcm:HL41_07295 or dca:Desca_2222 or tfr:BR63_08965

5. Aminomethyltransferase, EC 1.4.4.2, 1.8.1.4, 2.1.2.10
   NAD + Glycine + Tetrahydrofolate <=> NADH + CO2 + NH3 + 5-10-Methylenetetrahydrofolate  (cytosol)
   Genes: nme:NMB0957 or nmq:NMBM04240196_1214 or nme:NMB0574 or nme:NMB1344 or nmh:NMBH4476_0546 or nmx:NMA510612_0857 or age:AA314_08926

6. Glycolaldehyde Dehydrogenase, EC 1.2.1.21
   Glycolaldehyde + H2O + NAD => NADH + 2 H+ + Glycolate  (cytosol)
   Genes: nme:NMB1968

7. Nad+ Oxidoreductase, EC 1.17.1.9, 1.2.1.2
   NAD + Formate => NADH + CO2  (cytosol)
   Genes: colw:A3Q33_18170

Genes: nme:NMB0029, nme:NMB0216, nme:NMB1830, dex:HWD60_14725, nmh:NMBH4476_0744, mico:GDR74_02335, nme:NMB0957, nmq:NMBM04240196_1214, nme:NMB0574, nme:NMB1344, nmh:NMBH4476_0546, nmx:NMA510612_0857, age:AA314_08926, tcm:HL41_07295, dca:Desca_2222, tfr:BR63_08965, nme:NMB1968, colw:A3Q33_18170